One subsystem of fwgem Ectocarpus sp6 SP, a genome-scale metabolic model of Ectocarpus: 9 reactions and 58 genes.

- 2-phospho-D-glycerate <=> phosphoenolpyruvate + H2O in the cytosol. 2-Phospho-D-glycerate hydro-lyase, encoded by (Ecto_sp6_S_contig3_9117_1) or (Ecto_sp6_S_contig13_2699_1) or (Ecto_sp6_S_contig157_4334_1 and Ecto_sp6_S_contig237_7324_1).
- H+ + phosphoenolpyruvate + ADP => pyruvate + ATP in the cytosol. ATP:pyruvate O2-phosphotransferase, encoded by (Ecto_sp6_S_contig33_9892_1) or (Ecto_sp6_S_contig22_6929_1) or (Ecto_sp6_S_contig12_2033_1) or (Ecto_sp6_S_contig13_2702_1).
- 2-phospho-D-glycerate <=> 3-phospho-D-glycerate in the cytosol. 2-Phospho-D-glycerate 2,3-phosphomutase, encoded by (Ecto_sp6_S_contig14_3649_1) or (Ecto_sp6_S_contig48_12942_1) or (Ecto_sp6_S_contig115_1694_1) or (Ecto_sp6_S_contig41_11931_1) or (Ecto_sp6_S_contig14_3541_1) or (Ecto_sp6_S_contig123_2366_1) or (Ecto_sp6_S_contig123_2365_1) or (Ecto_sp6_S_contig14_3649_1 and Ecto_sp6_S_contig14_3650_1) or (Ecto_sp6_S_contig14_3650_1) or (Ecto_sp6_S_contig123_2366_1 and Ecto_sp6_S_contig123_2365_1) or (Ecto_sp6_S_contig40_11815_1) or (Ecto_sp6_S_contig14_3648_1).
- 3-phospho-D-glycerate + ATP <=> 3-phospho-D-glyceroyl phosphate + ADP in the cytosol. ATP:3-phospho-D-glycerate 1-phosphotransferase, encoded by (Ecto_sp6_S_contig85_17681_1) or (Ecto_sp6_S_contig39_11115_1) or (Ecto_sp6_S_contig3_8855_1 and Ecto_sp6_S_contig263_8068_1) or (Ecto_sp6_S_contig9_18250_1) or (Ecto_sp6_S_contig7_16045_1) or (Ecto_sp6_S_contig88_17866_1) or (Ecto_sp6_S_contig21_6532_1) or (Ecto_sp6_S_contig46_12717_1) or (Ecto_sp6_S_contig7_16045_1 and Ecto_sp6_S_contig46_12717_1) or (Ecto_sp6_S_contig20_6304_1 and Ecto_sp6_S_contig20_6305_1) or (Ecto_sp6_S_contig88_17865_1).
- D-glyceraldehyde 3-phosphate + phosphate + NAD+ <=> H+ + 3-phospho-D-glyceroyl phosphate + NADH in the cytosol. D-Glyceraldehyde-3-phosphate:NAD+ oxidoreductase(phosphorylating), encoded by (Ecto_sp6_S_contig95_18599_1) or (Ecto_sp6_S_contig62_15058_1) or (Ecto_sp6_S_contig12_2167_1) or (Ecto_sp6_S_contig136_3276_1) or (Ecto_sp6_S_contig65_15366_1) or (Ecto_sp6_S_contig71_16279_1) or (Ecto_sp6_S_contig413_12010_1 and Ecto_sp6_S_contig5_13169_1) or (Ecto_sp6_S_contig136_3276_1 and Ecto_sp6_S_contig95_18599_1).
- ATP + β-D-fructofuranose 6-phosphate => H+ + ADP + β-D-fructofuranose 1,6-bisphosphate in the cytosol. 6-phosphofructokinase, encoded by (Ecto_sp6_S_contig73_16474_1) or (Ecto_sp6_S_contig143_3747_1) or (Ecto_sp6_S_contig100_752_1) or (Ecto_sp6_S_contig100_752_1 and Ecto_sp6_S_contig73_16474_1) or (Ecto_sp6_S_contig17_4889_1).
- β-D-fructofuranose 1,6-bisphosphate <=> D-glyceraldehyde 3-phosphate + glycerone phosphate in the cytosol. 1,6-Diphosphofructose aldolase, encoded by (Ecto_sp6_S_contig39_11072_1) or (Ecto_sp6_S_contig64_15276_1) or (Ecto_sp6_S_contig9_18157_1) or (Ecto_sp6_S_contig27_8200_1) or (Ecto_sp6_S_contig23_7218_1) or (Ecto_sp6_S_contig10_429_1) or (Ecto_sp6_S_contig104_961_1) or (Ecto_sp6_S_contig41_11887_1) or (Ecto_sp6_S_contig115_1728_1).
- D-glyceraldehyde 3-phosphate <=> glycerone phosphate in the cytosol. D-Glyceraldehyde-3-phosphate ketol-isomerase, encoded by (Ecto_sp6_S_contig413_12010_1 and Ecto_sp6_S_contig5_13169_1) or (Ecto_sp6_S_contig43_12181_1) or (Ecto_sp6_S_contig71_16279_1) or (Ecto_sp6_S_contig5_13169_1) or (Ecto_sp6_S_contig413_12010_1).
- β-D-fructofuranose 1,6-bisphosphate + H2O => β-D-fructofuranose 6-phosphate + phosphate in the cytosol. D-fructose 1,6-diphosphatase, encoded by (Ecto_sp6_S_contig118_1871_1) or (Ecto_sp6_S_contig45_12550_1) or (Ecto_sp6_S_contig12_2195_1) or (Ecto_sp6_S_contig1_288_1) or (Ecto_sp6_S_contig32_9644_1) or (Ecto_sp6_S_contig121_2301_1).

Genes: Ecto_sp6_S_contig3_9117_1, Ecto_sp6_S_contig13_2699_1, Ecto_sp6_S_contig157_4334_1, Ecto_sp6_S_contig237_7324_1, Ecto_sp6_S_contig73_16474_1, Ecto_sp6_S_contig143_3747_1, Ecto_sp6_S_contig100_752_1, Ecto_sp6_S_contig17_4889_1, Ecto_sp6_S_contig39_11072_1, Ecto_sp6_S_contig64_15276_1, Ecto_sp6_S_contig9_18157_1, Ecto_sp6_S_contig27_8200_1, Ecto_sp6_S_contig23_7218_1, Ecto_sp6_S_contig10_429_1, Ecto_sp6_S_contig104_961_1, Ecto_sp6_S_contig41_11887_1, Ecto_sp6_S_contig115_1728_1, Ecto_sp6_S_contig118_1871_1, Ecto_sp6_S_contig45_12550_1, Ecto_sp6_S_contig12_2195_1, Ecto_sp6_S_contig1_288_1, Ecto_sp6_S_contig32_9644_1, Ecto_sp6_S_contig121_2301_1, Ecto_sp6_S_contig95_18599_1, Ecto_sp6_S_contig62_15058_1, Ecto_sp6_S_contig12_2167_1, Ecto_sp6_S_contig136_3276_1, Ecto_sp6_S_contig65_15366_1, Ecto_sp6_S_contig71_16279_1, Ecto_sp6_S_contig413_12010_1, Ecto_sp6_S_contig5_13169_1, Ecto_sp6_S_contig33_9892_1, Ecto_sp6_S_contig22_6929_1, Ecto_sp6_S_contig12_2033_1, Ecto_sp6_S_contig13_2702_1, Ecto_sp6_S_contig85_17681_1, Ecto_sp6_S_contig39_11115_1, Ecto_sp6_S_contig3_8855_1, Ecto_sp6_S_contig263_8068_1, Ecto_sp6_S_contig9_18250_1, Ecto_sp6_S_contig7_16045_1, Ecto_sp6_S_contig88_17866_1, Ecto_sp6_S_contig21_6532_1, Ecto_sp6_S_contig46_12717_1, Ecto_sp6_S_contig20_6304_1, Ecto_sp6_S_contig20_6305_1, Ecto_sp6_S_contig88_17865_1, Ecto_sp6_S_contig14_3649_1, Ecto_sp6_S_contig48_12942_1, Ecto_sp6_S_contig115_1694_1, Ecto_sp6_S_contig41_11931_1, Ecto_sp6_S_contig14_3541_1, Ecto_sp6_S_contig123_2366_1, Ecto_sp6_S_contig123_2365_1, Ecto_sp6_S_contig14_3650_1, Ecto_sp6_S_contig40_11815_1, Ecto_sp6_S_contig14_3648_1, Ecto_sp6_S_contig43_12181_1

Subsystem: glycolysis II (from fructose 6-phosphate)